erythritol biosynthesis I in an organism or community that the file does not name
Subsystem of SRR22360836_bin.2 (ParkinsonLab/Chicken_microbiome), a genome-scale metabolic model of an organism or community that the file does not name. It holds 4 reactions and 1 gene.

reaction | equation | compartment | EC | gene rule | PMID
rxn00536_c0: Ethanol:NADP+ oxidoreductase | NADP + Ethanol <-> H+ + Acetaldehyde + NADPH | cytosol | 1.1.1.2 | k141_33621_4801_6036 | -
rxn00765_c0: Glycerol:NADP+ oxidoreductase | NADP + Glycerol <-> H+ + NADPH + D-Glyceraldehyde | cytosol | 1.1.1.2 | k141_33621_4801_6036 | -
rxn01939_c0: indole-3-ethanol:NADP+ oxidoreductase | NADP + Tryptophol <-> H+ + NADPH + Indoleacetaldehyde | cytosol | 1.1.1.2 | k141_33621_4801_6036 | -
rxn03546_c0: 6-Hydroxyhexanoate:NADP+ oxidoreductase | NADP + 6-Hydroxyhexanoate <-> H+ + NADPH + 6-Oxohexanoate | cytosol | 1.1.1.2 | k141_33621_4801_6036 | -